blankName (saracardoso/Metabolic_Models): Histidine metabolism
Organism: Homo sapiens
15 reactions and 45 genes.

- 5-formiminotetrahydrofolate + glutamate → H+ + N-formimino-L-glutamate + THF in the cytosol. MAR04658 (EC 2.1.2.5), encoded by FTCD. PMID 10773664, 13672973, 14697341, 15272307, 7050870, 9677387. KEGG R02287; MetaNetX MNXR100281. Closed in the default model.
- 4-aminobutyrate + ATP + histidine → AMP + H+ + homocarnosine + PPi in the cytosol. Formation of homocarnosine (EC 6.3.2.11), encoded by CARNS1. PMID 448355, 487087. KEGG R01991; MetaNetX MNXR105344. Closed in the default model.
- H2O + homocarnosine → 4-aminobutyrate + histidine in the cytosol. Hydrolysis of homocarnosine (EC 3.4.13.18, 3.4.13.20), encoded by CNDP2 or CNDP1. PMID 2334521, 4026801. KEGG R01992; MetaNetX MNXR95133. Closed in the default model.
- H+ + histidine → CO2 + histamine in the cytosol. MAR04428 (EC 4.1.1.22, 4.1.1.28), encoded by DDC or HDC. PMID 11513473, 6778871. KEGG R01167; MetaNetX MNXR100581.
- histamine + SAM → H+ + N-methylhistamine + SAH in the cytosol. MAR04429 (EC 2.1.1.8), encoded by HNMT. Rhea 19302, 19301; KEGG R02155; MetaNetX MNXR104271.
- H2O + N-methylhistamine + O2 → H+ + H2O2 + methylimidazole-acetaldehyde + NH3 in the cytosol. MAR04430 (EC 1.4.3.4), encoded by AOC1 or MAOB or AOC3 or AOC2 or MAOA. KEGG R04674; MetaNetX MNXR101554, MNXR109037.
- H2O + methylimidazole-acetaldehyde + NAD+ → 2 H+ + methylimidazoleacetic acid + NADH in the cytosol. MAR04431 (EC 1.2.1.5), encoded by ALDH3B1 or ALDH3A1 or ALDH3B2 or ALDH1A3. KEGG R04996; MetaNetX MNXR101326, MNXR109276.
- H2O + histamine + O2 → H+ + H2O2 + imidazole-4-acetaldehyde + NH3 in the cytosol. MAR08783 (EC 1.4.3.6, 1.4.3.21, 1.4.3.22), encoded by AOC1 or AOC3 or AOC2. KEGG R02150; MetaNetX MNXR95850.
- H2O + imidazole-4-acetaldehyde + NAD+ → 2 H+ + imidazole-4-acetate + NADH in the cytosol. MAR08784 (EC 1.2.1.3), encoded by ALDH3A2 or ALDH2 or ALDH1B1 or ALDH9A1 or ALDH7A1. Rhea 31060, 31059; KEGG R04065; MetaNetX MNXR95745.
- histidine → H+ + NH3 + urocanate in the cytosol. MAR04437 (EC 4.3.1.3), encoded by HAL. PMID 9432011. Rhea 21233, 21232; KEGG R01168; MetaNetX MNXR100639.
- H2O + urocanate → 4-imidazolone-5-propanoate in the cytosol. MAR04712 (EC 4.2.1.49), encoded by UROC1. PMID 14702039. KEGG R02914; MetaNetX MNXR105150. Closed in the default model.
- 4-imidazolone-5-propanoate + H2O → H+ + N-formimino-L-glutamate in the cytosol. MAR04660 (EC 3.5.2.7), encoded by AMDHD1. PMID 13739526, 13914653. KEGG R02288; MetaNetX MNXR100896. Closed in the default model.
- histidine + SAM ⇌ H+ + SAH + 3-Methylhistidine in the cytosol. Formation of Methyl-Histidine (EC 2.1.1.-), no gene assigned. PMID 21962087.
- acetyl-CoA + S-[2-carboxy-1-(1H-imidazol-4-yl)ethyl]-L-cysteine → CoA + H+ + N-acetyl-S-[2-carboxy-1-(1H-imidazol-4-yl)ethyl]-L-cysteine in the cytosol. MAR05338 (EC 2.3.1.199), encoded by ELOVL5 or ELOVL1 or ELOVL4 or ELOVL3 or ELOVL7 or ELOVL6 or ELOVL2. PMID 8898873, 11669511. MetaNetX MNXR103988. Closed in the default model.
- H2O + N-acetyl-S-[2-carboxy-1-(1H-imidazol-4-yl)ethyl]-L-cysteine → acetate + S-[2-carboxy-1-(1H-imidazol-4-yl)ethyl]-L-cysteine in the cytosol. MAR05339 (EC 3.5.1.-), encoded by SIRT2 or SIRT6 or ACER3 or SIRT1 or SIRT5 or OARD1 or ACY3 or MACROD1 or NAAA or SIRT3 or NTAQ1 or NTAN1 or MACROD2 or SIRT7. PMID 11669511, 8898873. Closed in the default model.

Genes: CARNS1, CNDP2, CNDP1, DDC, HDC, HNMT, AOC1, MAOB, AOC3, AOC2, MAOA, ALDH3B1, ALDH3A1, ALDH3B2, ALDH1A3, HAL, FTCD, AMDHD1, UROC1, ELOVL5, ELOVL1, ELOVL4, ELOVL3, ELOVL7, ELOVL6, ELOVL2, SIRT2, SIRT6, ACER3, SIRT1, SIRT5, OARD1, ACY3, MACROD1, NAAA, SIRT3, NTAQ1, NTAN1, MACROD2, SIRT7, ALDH3A2, ALDH2, ALDH1B1, ALDH9A1, ALDH7A1